Organism: Helicobacter pylori HPAG1
Category: Metabolite Pathway / Metabolic
Propagated by homology from SMP0000840

Summary
Escherichia coli can solely use D-galactonate as a carbon and energy source. The initial step, after the transport of galactonic acid into the cell is the dehydration of D-galactonate to 2-dehydro-3-deoxy-D-galactonate by D-galactonate dehydratase. Subsequent phosphorylation by 2-dehydro-3-deoxygalactonate kinase and aldol cleavage by 2-oxo-3-deoxygalactonate 6-phosphate aldolase produces pyruvate and D-glyceraldehyde-3-phosphate, which enter central metabolism. Galactitol can also be utilized by E. coli K-12 as the sole source of carbon and energy. Each enters the cell via a specific phosphotransferase system, so the first intracellular species is D-galactitol-1-phosphate or D-galactitol-6-phosphate, which are identical. This sugar alcohol phosphate becomes the substrate for a dehydrogenase that oxidizes its 2-alcohol group to a keto group. Galactitol-1-phosphate is dehydrogenated to tagatose-6-phosphate which is then acted on by a kinase and an aldose and eventually is converted to glycolysis intermediates.

Pathway: Galactitol and Galactonate Degradation (SMP0403212)